Organism: Mus musculus
Category: Metabolic

## Summary
A triglyceride (TG, triacylglycerol, TAG, or triacylglyceride) is an ester derived from glycerol and three fatty acids. Triglycerides are the main constituents of body fat in humans and other animals, as well as vegetable fat. They are also present in the blood to enable the bidirectional transference of adipose fat and blood glucose from the liver, and are a major component of human skin oils (Wikipedia). De novo biosynthesis of triglycerides is also known as the phosphatidic acid pathway, and it is mainly associated with the liver and adipose tissue. All membrane-localized enzymes are coloured dark green in the image. First, dihydroxyacetone phosphate (or glycerone phosphate) from glycolysis is used by the cytosolic enzyme glycerol-3-phosphate dehydrogenase [NAD(+)] to synthesize sn-glycerol 3-phosphate. Second, the mitochondrial outer membrane enzyme glycerol-3-phosphate acyltransferase esterifies an acyl-group to the sn-1 position of sn-glycerol 3-phosphate to form 1-acyl-sn-glycerol 3-phosphate (lysophosphatidic acid or LPA). The next three steps are localized to the endoplasmic reticulum membrane. The enzyme 1-acyl-sn-glycerol-3-phosphate acyltransferase converts LPA into phosphatidic acid (1,2-diacyl-sn-glycerol 3-phosphate) by esterifying an acyl-group to the sn-2 position of the glycerol backbone. Next, magnesium-dependent phosphatidate phosphatase catalyzes the conversion of phosphatidic acid into diacylglycerol. Last, the enzyme diacylglycerol O-acyltransferase synthesizes triacylglycerol from diacylglycerol and a fatty acyl-CoA.

## Proteins
Diacylglycerol O-acyltransferase 1 (Dgat1, Q9Z2A7); Glycerol-3-phosphate acyltransferase 1, mitochondrial (Gpam, Q61586); Phosphatidate phosphatase LPIN1 (Lpin1, Q91ZP3); 1-acyl-sn-glycerol-3-phosphate acyltransferase beta (Agpat2, Q8K3K7); Glycerol-3-phosphate dehydrogenase [NAD(+)], cytoplasmic (Gpd1, P13707)

## Metabolites
Coenzyme A; DG(14:0/18:4(6Z,9Z,12Z,15Z)/0:0); Dihydroxyacetone phosphate; Docosahexaenoyl-CoA; Glycerol 3-phosphate; Hydrogen Ion; LPA(14:0/0:0); NAD; NADH; PA(14:0/18:4(6Z,9Z,12Z,15Z)); Phosphate; Stearidonoyl-CoA; TG(14:0/18:4(6Z,9Z,12Z,15Z)/22:6(4Z,7Z,10Z,13Z,16Z,19Z)); Tetradecanoyl-CoA; Water

## Steps
1. NADH + Dihydroxyacetone phosphate + Hydrogen Ion => NAD + Glycerol 3-phosphate; catalyst: Glycerol-3-phosphate dehydrogenase [NAD(+)], cytoplasmic (Gpd1)
2. Tetradecanoyl-CoA + Glycerol 3-phosphate => Coenzyme A + LPA(14:0/0:0); catalyst: Glycerol-3-phosphate acyltransferase 1, mitochondrial (Gpam)
3. Transport: LPA(14:0/0:0) [Mitochondrial Outer Membrane] => LPA(14:0/0:0) [Endoplasmic Reticulum Membrane]
4. LPA(14:0/0:0) + Stearidonoyl-CoA => Coenzyme A + PA(14:0/18:4(6Z,9Z,12Z,15Z)); catalyst: 1-acyl-sn-glycerol-3-phosphate acyltransferase beta (Agpat2)
5. PA(14:0/18:4(6Z,9Z,12Z,15Z)) + Water => Phosphate + DG(14:0/18:4(6Z,9Z,12Z,15Z)/0:0); catalyst: Phosphatidate phosphatase LPIN1 (Lpin1)
6. Docosahexaenoyl-CoA + DG(14:0/18:4(6Z,9Z,12Z,15Z)/0:0) => Coenzyme A + TG(14:0/18:4(6Z,9Z,12Z,15Z)/22:6(4Z,7Z,10Z,13Z,16Z,19Z)); catalyst: Diacylglycerol O-acyltransferase 1 (Dgat1)

## Linked pathways
Glycolysis via Dihydroxyacetone phosphate

Pathway: De Novo Triacylglycerol Biosynthesis TG(14:0/18:4(6Z,9Z,12Z,15Z)/22:6(4Z,7Z,10Z,13Z,16Z,19Z)) (SMP0064180, PW065190)